Folate Biosynthesis in an organism or community that the file does not name
Subsystem of 2015_08_27_model (marichards/methanococcus), a genome-scale metabolic model of an organism or community that the file does not name. It holds 6 reactions and 3 genes.

1. GTP 7,8-8,9-dihydrolase (rxn00302_c0), EC 3.5.4.16
   H2O + GTP → Formamidopyrimidine_nucleoside_triphosphate  (cytosol)
   Genes: mmp0034

2. Formamidopyrimidine nucleoside triphosphate 7,8-8,9-dihydrolase (rxn03419_c0), EC 3.5.4.16
   H2O + Formamidopyrimidine_nucleoside_triphosphate ⇌ H + 2_5-Diaminopyrimidine_nucleoside_triphosphate + Formate  (cytosol)
   Genes: mmp0034

3. GTP 7,8-8,9-dihydrolase (rxn03421_c0), EC 3.5.4.16, 6.-.-.-
   2_5-Diaminopyrimidine_nucleoside_triphosphate ⇌ 2_5-Diamino-6-5'-triphosphoryl-3'_4'-trihydroxy-2'-oxopentyl-_amino-4-oxopyrimidine  (cytosol)
   Genes: mmp0034

4. 2-Amino-4-hydroxy-6-(erythro-1,2,3-trihydroxypropyl) (rxn03174_c0), EC 3.5.4.16
   2_5-Diamino-6-5'-triphosphoryl-3'_4'-trihydroxy-2'-oxopentyl-_amino-4-oxopyrimidine → H2O + 7_8-Dihydroneopterin_3'-triphosphate  (cytosol)
   Genes: mmp0034

5. GTP 7,8-8,9-dihydrolase (rxn00299_c0), EC 3.5.4.16
   H2O + GTP → H + Formate + 7_8-Dihydroneopterin_3'-triphosphate  (cytosol)
   Genes: mmp0034

6. dUTP nucleotidohydrolase (rxn01519_c0), EC 3.6.1.19, 3.6.1.23
   H2O + dUTP → PPi + dUMP  (cytosol)
   Genes: mmp1075 or mmp1426

Genes: mmp0034, mmp1075, mmp1426